KBase model GCF_000144645.1: Pentose phosphate pathway
Organism: Thermosediminibacter oceani DSM 16646
12 reactions and 11 genes.
The model file names no subsystems; reactions are grouped by the subsystem or pathway that their identifiers have in BiGG, VMH, KEGG or MetaCyc, so a group may be only a fragment of its pathway.

1. 2-dehydro-3-deoxy-D-gluconate-6-phosphate D-glyceraldehyde-3-phosphate-lyase (rxn03884_c0), EC 4.1.2.-, 4.1.2.14
   2-Keto-3-deoxy-6-phosphogluconate <-> Pyruvate + Glyceraldehyde3-phosphate  (cytosol)
   Genes: TOCE_RS09545

2. sedoheptulose-7-phosphate:D-glyceraldehyde-3-phosphate glyceronetransferase (rxn01333_c0), EC 2.2.1.2
   Glyceraldehyde3-phosphate + Sedoheptulose7-phosphate <-> D-fructose-6-phosphate + D-Erythrose4-phosphate  (cytosol)
   Genes: TOCE_RS07245

3. 2-deoxy-D-ribose-5-phosphate acetaldehyde-lyase (D-glyceraldehyde-3-phosphate-forming) (rxn00784_c0), EC 4.1.2.4
   deoxyribose-5-phosphate <-> Acetaldehyde + Glyceraldehyde3-phosphate  (cytosol)
   Genes: TOCE_RS09370

4. Sedoheptulose-7-phosphate:D-glyceraldehyde-3-phosphate glycolaldehyde transferase (rxn01200_c0), EC 2.2.1.1
   Glyceraldehyde3-phosphate + Sedoheptulose7-phosphate <-> ribose-5-phosphate + D-Xylulose5-phosphate  (cytosol)
   Genes: TOCE_RS08530 or TOCE_RS08535

5. D-ribose-5-phosphate aldose-ketose-isomerase (rxn00777_c0), EC 5.3.1.6
   ribose-5-phosphate <-> D-Ribulose5-phosphate  (cytosol)
   Genes: TOCE_RS10380

6. D-Ribulose-5-phosphate 3-epimerase (rxn01116_c0), EC 5.1.3.1
   D-Ribulose5-phosphate <-> D-Xylulose5-phosphate  (cytosol)
   Genes: TOCE_RS05145

7. ATP:D-ribose 5-phosphotransferase (rxn00772_c0), EC 2.7.1.15
   ATP + D-Ribose <-> ADP + H+ + ribose-5-phosphate  (cytosol)
   Genes: TOCE_RS09455

8. ATP:D-ribose-5-phosphate diphosphotransferase (rxn00770_c0), EC 2.7.6.1
   ATP + ribose-5-phosphate <-> AMP + H+ + PRPP  (cytosol)
   Genes: TOCE_RS00250

9. D-Ribose 1,5-phosphomutase (rxn00778_c0), EC 5.4.2.2, 5.4.2.7
   Ribose 1-phosphate <-> ribose-5-phosphate  (cytosol)
   Genes: TOCE_RS03005

10. 2-Deoxy-D-ribose 1-phosphate 1,5-phosphomutase (rxn01986_c0), EC 5.4.2.7
   deoxyribose-1-phosphate <-> deoxyribose-5-phosphate  (cytosol)
   Genes: TOCE_RS03005

11. Deoxyribokinase (rxn01987_c0), EC 2.7.1.15
   ADP + H+ + deoxyribose-5-phosphate <-> ATP + Thyminose  (cytosol)
   Genes: TOCE_RS09455

12. 6-Phospho-D-gluconate:NADP+ 2-oxidoreductase (decarboxylating) (rxn01115_c0), EC 1.1.1.351, 1.1.1.44
   NADP + 6-Phospho-D-gluconate -> NADPH + CO2 + D-Ribulose5-phosphate  (cytosol)
   Genes: TOCE_RS09540